Organism: Homo sapiens
Category: Metabolite Pathway / Metabolic

## Description
A triglyceride (TG, triacylglycerol, TAG, or triacylglyceride) is an ester derived from glycerol and three fatty acids. Triglycerides are the main constituents of body fat in humans and other animals, as well as vegetable fat. They are also present in the blood to enable the bidirectional transference of adipose fat and blood glucose from the liver, and are a major component of human skin oils. (Wikipedia) De novo biosynthesis of triglycerides is also known as the phosphatidic acid pathway, and it is mainly associated with the liver and adipose tissue. All membrane-localized enzymes are coloured dark green in the image. First, dihydroxyacetone phosphate (or glycerone phosphate) from glycolysis is used by the cytosolic enzyme glycerol-3-phosphate dehydrogenase [NAD(+)] to synthesize sn-glycerol 3-phosphate. Second, the mitochondrial outer membrane enzyme glycerol-3-phosphate acyltransferase esterifies an acyl-group to the sn-1 position of sn-glycerol 3-phosphate to form 1-acyl-sn-glycerol 3-phosphate (lysophosphatidic acid or LPA). The next three steps are localized to the endoplasmic reticulum membrane. The enzyme 1-acyl-sn-glycerol-3-phosphate acyltransferase converts LPA into phosphatidic acid (1,2-diacyl-sn-glycerol 3-phosphate) by esterifying an acyl-group to the sn-2 position of the glycerol backbone. Next, magnesium-dependent phosphatidate phosphatase catalyzes the conversion of phosphatidic acid into diacylglycerol. Last, the enzyme diacylglycerol O-acyltransferase synthesizes triacylglycerol from diacylglycerol and a fatty acyl-CoA.

## Steps
1. NADH + Dihydroxyacetone phosphate + Hydrogen Ion => NAD + Glycerol 3-phosphate; catalysed by Glycerol-3-phosphate dehydrogenase [NAD(+)], cytoplasmic (GPD1)
2. Myristoleoyl-CoA + Glycerol 3-phosphate => Coenzyme A + LPA(14:1(9Z)/0:0); catalysed by Glycerol-3-phosphate acyltransferase 1, mitochondrial (GPAM)
3. Docosanoyl-CoA + LPA(14:1(9Z)/0:0) => Coenzyme A + PA(14:1(9Z)/22:0); catalysed by 1-acyl-sn-glycerol-3-phosphate acyltransferase alpha (AGPAT1)
4. Water + PA(14:1(9Z)/22:0) => Phosphate + DG(14:1(9Z)/22:0/0:0); catalysed by Phosphatidate phosphatase LPIN1 (LPIN1)
5. DG(14:1(9Z)/22:0/0:0) + Erucoyl-CoA => Coenzyme A + TG(14:1(9Z)/22:0/22:1(13Z)); catalysed by Diacylglycerol O-acyltransferase 1 (DGAT1)

## Linked pathways
Glycolysis via Dihydroxyacetone phosphate

## Proteins
Glycerol-3-phosphate acyltransferase 1, mitochondrial (GPAM, Q9HCL2); Glycerol-3-phosphate dehydrogenase [NAD(+)], cytoplasmic (GPD1, P21695); 1-acyl-sn-glycerol-3-phosphate acyltransferase alpha (AGPAT1, Q99943); Diacylglycerol O-acyltransferase 1 (DGAT1, O75907); Phosphatidate phosphatase LPIN1 (LPIN1, Q14693)

## Metabolites
Coenzyme A; DG(14:1(9Z)/22:0/0:0); Dihydroxyacetone phosphate; Docosanoyl-CoA; Erucoyl-CoA; Glycerol 3-phosphate; Hydrogen Ion; LPA(14:1(9Z)/0:0); Myristoleoyl-CoA; NAD; NADH; PA(14:1(9Z)/22:0); Phosphate; TG(14:1(9Z)/22:0/22:1(13Z)); Water

## References
PMID 18238778, PMID 21873652, PMID 16214399, PMID 8944226, PMID 24549054, PMID 7772607, PMID 14702039, PMID 17974005

Pathway: De Novo Triacylglycerol Biosynthesis TG(14:1(9Z)/22:0/22:1(13Z)) (SMP0020745, PW021620)